Pathway: Glyoxylate and dicarboxylate metabolism - Streptococcus salivarius HSISS4
KEGG pathway ssah00630
Organism: Streptococcus salivarius HSISS4 (Prokaryotes > Bacteria > Bacilli > Streptococcus)
Derived from the reference map by orthology, which does not show that the pathway is active here.
Class: Metabolism > Carbohydrate metabolism

## Reactions
* 2-Phosphoglycolate => Glycolate. 2-Phosphoglycolate + H2O <=> Glycolate + Orthophosphate (R01334, EC 3.1.3.18). Catalysed by phosphoglycolate phosphatase: HSISS4_00985.
* Glycine => L-Serine. 5,10-Methylenetetrahydrofolate + Glycine + H2O <=> Tetrahydrofolate + L-Serine (R00945, EC 2.1.2.1). Catalysed by glycine hydroxymethyltransferase: glyA (HSISS4_01120).
* Glycine => Ammonia. Glycine + Tetrahydrofolate + NAD+ <=> 5,10-Methylenetetrahydrofolate + Ammonia + CO2 + NADH + H+ (R01221, EC 1.4.1.27). Catalysed by dihydrolipoyl dehydrogenase: acoL1 (HSISS4_00600), acoL2 (HSISS4_00914).
* Acetyl-CoA + Oxaloacetate <=> Citrate. Citrate + CoA <=> Acetyl-CoA + H2O + Oxaloacetate (R00351, EC 2.3.3.5). Catalysed by 2-methylcitrate synthase: gltA (HSISS4_00698).
* Citrate <=> cis-Aconitate. Citrate <=> cis-Aconitate + H2O (R01325, EC 4.2.1.3). Catalysed by aconitate hydratase A / 2-methylisocitrate dehydratase: citB (HSISS4_00697).
* cis-Aconitate <=> Isocitrate. Isocitrate <=> cis-Aconitate + H2O (R01900, EC 4.2.1.3). Catalysed by aconitate hydratase A / 2-methylisocitrate dehydratase: citB.
* L-Glutamate => L-Glutamine. ATP + L-Glutamate + Ammonia <=> ADP + Orthophosphate + L-Glutamine (R00253, EC 6.3.1.2). Catalysed by glutamine synthetase: gnlA (HSISS4_01683).
* D-Glycerate => 2-Phospho-D-glycerate. D-Glycerate + ATP <=> 2-Phospho-D-glycerate + ADP (R08572, EC 2.7.1.165). Catalysed by glycerate 2-kinase: grk (HSISS4_00549).
